Cardiolipin Biosynthesis CL(18:1(11Z)/22:5(4Z,7Z,10Z,13Z,16Z)/20:4(5Z,8Z,11Z,14Z)/22:5(7Z,10Z,13Z,16Z,19Z)) (SMP0028779, PW029656)

Organism: Homo sapiens
Category: Metabolic

Description
Cardiolipin (CL) is an important component of the inner mitochondrial membrane where it constitutes about 20% of the total lipid composition. It is essential for the optimal function of numerous enzymes that are involved in mitochondrial energy metabolism. (Wikipedia) Cardiolipin biosynthesis occurs mainly in the mitochondria, but there also exists an alternative synthesis route for CDP-diacylglycerol that takes place in the endoplasmic reticulum. This second route may supplement this pathway. All membrane-localized enzymes are coloured dark green in the image. First, dihydroxyacetone phosphate (or glycerone phosphate) from glycolysis is used by the cytosolic enzyme glycerol-3-phosphate dehydrogenase [NAD(+)] to synthesize sn-glycerol 3-phosphate. Second, the mitochondrial outer membrane enzyme glycerol-3-phosphate acyltransferase esterifies an acyl-group to the sn-1 position of sn-glycerol 3-phosphate to form 1-acyl-sn-glycerol 3-phosphate (lysophosphatidic acid or LPA). Third, the enzyme 1-acyl-sn-glycerol-3-phosphate acyltransferase converts LPA into phosphatidic acid (PA or 1,2-diacyl-sn-glycerol 3-phosphate) by esterifying an acyl-group to the sn-2 position of the glycerol backbone. PA is then transferred to the inner mitochondrial membrane to continue cardiolipin synthesis. Fourth, magnesium-dependent phosphatidate cytidylyltransferase catalyzes the conversion of PA into CDP-diacylglycerol. Fifth, CDP-diacylglycerol--glycerol-3-phosphate 3-phosphatidyltransferase synthesizes phosphatidylglycerophosphate (PGP). Sixth, phosphatidylglycerophosphatase and protein-tyrosine phosphatase dephosphorylates PGP to form phosphatidylglycerol (PG). Last, cardiolipin synthase catalyzes the synthesis of cardiolipin by transferring a phosphatidyl group from a second CDP-diacylglycerol to PG. It requires a divalent metal cation cofactor.

Reactions and transport
1. NADH + Dihydroxyacetone phosphate + Hydrogen Ion => NAD + Glycerol 3-phosphate; catalysed by Glycerol-3-phosphate dehydrogenase [NAD(+)], cytoplasmic (GPD1)
2. Glycerol 3-phosphate + cis-Vaccenoyl-CoA => Coenzyme A + LPA(18:1(11Z)/0:0); catalysed by Glycerol-3-phosphate acyltransferase 1, mitochondrial (GPAM)
3. Osbondoyl-CoA + LPA(18:1(11Z)/0:0) => Coenzyme A + PA(18:1(11Z)/22:5(4Z,7Z,10Z,13Z,16Z)); catalysed by 1-acyl-sn-glycerol-3-phosphate acyltransferase epsilon (AGPAT5)
4. Cytidine triphosphate + PA(18:1(11Z)/22:5(4Z,7Z,10Z,13Z,16Z)) => CDP-DG(18:1(11Z)/22:5(4Z,7Z,10Z,13Z,16Z)) + Pyrophosphate; catalysed by Phosphatidate cytidylyltransferase 2 (CDS2); EC 2.7.7.41
5. CDP-DG(18:1(11Z)/22:5(4Z,7Z,10Z,13Z,16Z)) + Glycerol 3-phosphate => Cytidine monophosphate + PGP(18:1(11Z)/22:5(4Z,7Z,10Z,13Z,16Z)); catalysed by CDP-diacylglycerol--glycerol-3-phosphate 3-phosphatidyltransferase, mitochondrial (PGS1); EC 2.7.8.5
6. Water + PGP(18:1(11Z)/22:5(4Z,7Z,10Z,13Z,16Z)) => PG(18:1(11Z)/22:5(4Z,7Z,10Z,13Z,16Z)) + Phosphate; catalysed by Phosphatidylglycerophosphatase and protein-tyrosine phosphatase 1 (PTPMT1)
7. PG(18:1(11Z)/22:5(4Z,7Z,10Z,13Z,16Z)) + CDP-DG(20:4(5Z,8Z,11Z,14Z)/22:5(7Z,10Z,13Z,16Z,19Z)) => Cytidine monophosphate + CL(18:1(11Z)/22:5(4Z,7Z,10Z,13Z,16Z)/20:4(5Z,8Z,11Z,14Z)/22:5(7Z,10Z,13Z,16Z,19Z)); catalysed by Cardiolipin synthase (CRLS1)

Linked pathways
Glycolysis via Dihydroxyacetone phosphate

Proteins
Phosphatidate cytidylyltransferase 2 (CDS2, O95674); Cardiolipin synthase (CRLS1, Q9UJA2); CDP-diacylglycerol--glycerol-3-phosphate 3-phosphatidyltransferase, mitochondrial (PGS1, Q32NB8); Glycerol-3-phosphate acyltransferase 1, mitochondrial (GPAM, Q9HCL2); Glycerol-3-phosphate dehydrogenase [NAD(+)], cytoplasmic (GPD1, P21695); Phosphatidylglycerophosphatase and protein-tyrosine phosphatase 1 (PTPMT1, Q8WUK0); 1-acyl-sn-glycerol-3-phosphate acyltransferase epsilon (AGPAT5, Q9NUQ2)

Metabolites
CDP-DG(18:1(11Z)/22:5(4Z,7Z,10Z,13Z,16Z)); CDP-DG(20:4(5Z,8Z,11Z,14Z)/22:5(7Z,10Z,13Z,16Z,19Z)); CL(18:1(11Z)/22:5(4Z,7Z,10Z,13Z,16Z)/20:4(5Z,8Z,11Z,14Z)/22:5(7Z,10Z,13Z,16Z,19Z)); Coenzyme A; Cytidine monophosphate; Cytidine triphosphate; Dihydroxyacetone phosphate; Glycerol 3-phosphate; Hydrogen Ion; LPA(18:1(11Z)/0:0); NAD; NADH; Osbondoyl-CoA; PA(18:1(11Z)/22:5(4Z,7Z,10Z,13Z,16Z)); PG(18:1(11Z)/22:5(4Z,7Z,10Z,13Z,16Z)); PGP(18:1(11Z)/22:5(4Z,7Z,10Z,13Z,16Z)); Phosphate; Pyrophosphate; Water; cis-Vaccenoyl-CoA

References
PMID 16678169, PMID 21173190, PMID 22409430, PMID 18238778, PMID 16460752, PMID 24549054, PMID 7772607, PMID 14702039, PMID 17974005